A KEGG organism pathway
Organism: Treponema pallidum subsp. pallidum Sea 81-4 (Prokaryotes > Bacteria > Spirochaetota > Treponema)
The steps and any description are KEGG's general ones. This genome's genes are matched to them by orthology.
Only part of this genome's gene assignments is listed here.

Genes:
TPSea814_000984: heat shock protein 90 [K04079]

Name of this pathway: Protein processing in endoplasmic reticulum - Treponema pallidum subsp. pallidum Sea 81-4
KEGG pathway tpas04141
Class: Genetic Information Processing > Folding, sorting and degradation
